One subsystem of Model Exported from COBRA Toolbox (llvdrhau/Alquimia_Biorefinery_design_and_optimisation), a genome-scale metabolic model of an organism or community that the file does not name: 1186 reactions and 685 genes (part 6 of 8).

- 2 Acetyl-CoA <-> CoA + Acetoacetyl-CoA in the cytoplasma. Acetyl-CoA:acetyl-CoA C-acetyltransferase (EC 2.3.1.9), encoded by Propionibacterium_acnes_6609.CDS.1652.
- Acetyl-CoA + Succinyl-CoA <-> CoA + 3-Oxoadipyl-CoA in the cytoplasma. Succinyl-CoA:acetyl-CoA C-acyltransferase (EC 2.3.1.-, 2.3.1.16, 2.3.1.174), encoded by Propionibacterium_acnes_6609.CDS.1652.
- ATP + H2CO3 + Holo-[carboxylase] <-> ADP + Phosphate + H+ + Carboxybiotin-carboxyl-carrier protein in the cytoplasma. biotin-carboxyl-carrier-protein:carbon-dioxide ligase (ADP-forming) (EC 6.3.4.14), encoded by Propionibacterium_acnes_6609.CDS.1834 or Propionibacterium_acnes_6609.CDS.1849.
- H2O + Succinyl-CoA + tetrahydrodipicolinate <-> CoA + N-Succinyl-L-2-amino-6-oxopimelate in the cytoplasma. Succinyl-CoA:2,3,4,5-tetrahydropyridine-2,6-dicarboxylate (EC 2.3.1.117), encoded by Propionibacterium_acnes_6609.CDS.679.
- ATP + CoA + H+ + Propionate -> PPi + AMP + Propionyl-CoA in the cytoplasma. Propanoate:CoA ligase (AMP-forming) (EC 6.2.1.1, 6.2.1.17), encoded by Propionibacterium_acnes_6609.CDS.975.
- H+ [extracellular] + Propionate [extracellular] <-> H+ [cytoplasma] + Propionate [cytoplasma]. propionate transport in/out via proton symport (EC 2.A.20.-.-), encoded by Transporters_added_without_gene_assignment.
- H2O + NADP + 4-Oxobutanoate -> NADPH + Succinate + 2 H+ in the cytoplasma. Succinate-semialdehyde:NADP+ oxidoreductase (EC 1.2.1.16, 1.2.1.79), encoded by Propionibacterium_acnes_6609.CDS.82.
- NAD + 3-Phosphoglycerate <-> NADH + H+ + 3-Phosphonooxypyruvate in the cytoplasma. 3-Phospho-D-glycerate:NAD+ 2-oxidoreductase (EC 1.1.1.95), encoded by Propionibacterium_acnes_6609.CDS.2408 or Propionibacterium_acnes_6609.CDS.398 or Propionibacterium_acnes_6609.CDS.1361.
- O2 + Phenylpyruvate -> CO2 + 2-Hydroxyphenylacetate in the cytoplasma. Phenylpyruvate:oxygen oxidoreductase (hydroxylating,decarboxylating) (EC 1.13.11.27), encoded by Propionibacterium_acnes_6609.CDS.396.
- L-Glutamate5-semialdehyde -> H2O + H+ + 1-Pyrroline-5-carboxylate in the cytoplasma. L-glutamate 5-semialdehyde dehydratase (spontaneous), spontaneous (no gene).
- NAD + L-Proline <-> NADH + H+ + 1-Pyrroline-5-carboxylate in the cytoplasma. L-Proline:NAD+ 5-oxidoreductase (EC 1.5.1.2), encoded by Propionibacterium_acnes_6609.CDS.339.
- FAD + L-Proline <-> FADH2 + 1-Pyrroline-5-carboxylate in the cytoplasma. Proline dehydrogenase (EC 1.5.99.8), encoded by Propionibacterium_acnes_6609.CDS.336 or Propionibacterium_acnes_6609.CDS.667.
- 2 H2O + NAD + 1-Pyrroline-5-carboxylate -> NADH + L-Glutamate + H+ in the cytoplasma. L-1-Pyrroline-5-carboxylate:NAD+ oxidoreductase (EC 1.5.1.12), encoded by Propionibacterium_acnes_6609.CDS.667.
- NADPH + H+ + 1-Pyrroline-5-carboxylate -> NADP + L-Proline in the cytoplasma. L-Proline:NADP+ 5-oxidoreductase (EC 1.5.1.2), encoded by Propionibacterium_acnes_6609.CDS.339.
- L-Proline [cytoplasma] -> L-Proline [extracellular]. EX_pro_L_e, encoded by Propionibacterium_acnes_6609.CDS.683.
- H2O [cytoplasma] + ATP [cytoplasma] + L-Proline [extracellular] -> ADP [cytoplasma] + Phosphate [cytoplasma] + H+ [cytoplasma] + L-Proline [cytoplasma]. L-Proline-ABC transport (EC 3.6.3.22), encoded by (Propionibacterium_acnes_6609.CDS.1594 or Propionibacterium_acnes_6609.CDS.429) and Propionibacterium_acnes_6609.CDS.426 and (Propionibacterium_acnes_6609.CDS.429 or Propionibacterium_acnes_6609.CDS.1592 or Propionibacterium_acnes_6609.CDS.2156).
- H+ [extracellular] + L-Proline [extracellular] <-> H+ [cytoplasma] + L-Proline [cytoplasma]. L-proline transport in via proton symport, encoded by Propionibacterium_acnes_6609.CDS.683.
- L-Glutamyl 5-phosphate -> Phosphate + 2 H+ + 5-Oxoproline in the cytoplasma. Spontaneous 5-oxoproline formation from glutamyl 5-phosphate, spontaneous (no gene).
- TPP + H+ + 3MOP -> CO2 + 2-Methyl-1-hydroxybutyl-TPP in the cytoplasma. rxn07434 (EC 1.2.4.4), encoded by Propionibacterium_acnes_6609.CDS.2233.
- (1) cpd00213[c0] + (1) cpd00339[c0] <-> (1) cpd00067[c0] + (1) cpd01454[c0] + (1) cpd00567[c0] + 2-Methyl-1-hydroxybutyl-TPP <-> TPP + S-(2-Methylbutanoyl)-dihydrolipoamide-E in the cytoplasma. rxn07435 (EC 1.2.4.4), encoded by Propionibacterium_acnes_6609.CDS.2234 and Propionibacterium_acnes_6609.CDS.2233.
- 2-Oxobutyrate + 2-Hydroxyethyl-ThPP <-> TPP + 2-Aceto-2-hydroxybutanoate in the cytoplasma. (S)-2-Aceto-2-hydroxybutanoate pyruvate-lyase (carboxylating) (EC 2.2.1.6), encoded by Propionibacterium_acnes_6609.CDS.1484 and Propionibacterium_acnes_6609.CDS.1483.
- TPP + H+ + 3-Methyl-2-oxobutanoate -> CO2 + 2-Methyl-1-hydroxypropyl-TPP in the cytoplasma. rxn07430 (EC 1.2.4.4), encoded by Propionibacterium_acnes_6609.CDS.2234 and Propionibacterium_acnes_6609.CDS.2233.
- (1) cpd00213[c0] + (1) cpd00339[c0] <-> (1) cpd00067[c0] + (1) cpd01454[c0] + (1) cpd00567[c0] + 2-Methyl-1-hydroxypropyl-TPP <-> TPP + S-(2-Methylpropionyl)-dihydrolipoamide in the cytoplasma. rxn07431 (EC 1.2.4.4), encoded by Propionibacterium_acnes_6609.CDS.2234.
- TPP + H+ + 4MOP -> CO2 + 3-Methyl-1-hydroxybutyl-TPP in the cytoplasma. rxn07432 (EC 1.2.4.4), encoded by Propionibacterium_acnes_6609.CDS.2234 and Propionibacterium_acnes_6609.CDS.2233.
- (1) cpd00213[c0] + (1) cpd00339[c0] <-> (1) cpd00067[c0] + (1) cpd01454[c0] + (1) cpd00567[c0] + 3-Methyl-1-hydroxybutyl-TPP <-> TPP + S-(3-Methylbutanoyl)-dihydrolipoamide-E in the cytoplasma. rxn07433 (EC 1.2.4.4), encoded by Propionibacterium_acnes_6609.CDS.2234 and Propionibacterium_acnes_6609.CDS.2233.
- H2O + TPP -> Phosphate + H+ + Thiamine phosphate in the cytoplasma. Thiamin diphosphate phosphohydrolase (EC 3.6.1.15), encoded by Propionibacterium_acnes_6609.CDS.1801.
- Dihydrolipoamide + Isovaleryl-CoA <-> CoA + S-(3-Methylbutanoyl)-dihydrolipoamide-E in the cytoplasma. 3-methylbutanoyl-CoA:enzyme N6-(dihydrolipoyl)lysine (EC 2.3.1.168), encoded by Propionibacterium_acnes_6609.CDS.2232 or Propionibacterium_acnes_6609.CDS.750.
- Dihydrolipoamide + Isobutyryl-CoA <-> CoA + S-(2-Methylpropionyl)-dihydrolipoamide in the cytoplasma. 2-methylpropanoyl-CoA:enzyme N6-(dihydrolipoyl)lysine (EC 2.3.1.168), encoded by Propionibacterium_acnes_6609.CDS.2233.
- 2-Aceto-2-hydroxybutanoate <-> (R)-3-Hydroxy-3-methyl-2-oxopentanoate in the cytoplasma. (S)-2-Aceto-2-hydroxybutanoate:NADP+ oxidoreductase (isomerizing) (EC 1.1.1.86, 5.4.99.3), encoded by Propionibacterium_acnes_6609.CDS.1481.
- NADP + 2,3-Dihydroxy-3-methylvalerate <-> NADPH + H+ + (R)-3-Hydroxy-3-methyl-2-oxopentanoate in the cytoplasma. (R)-2,3-Dihydroxy-3-methylpentanoate:NADP+ oxidoreductase (EC 1.1.1.86), encoded by Propionibacterium_acnes_6609.CDS.1481.
- Dihydrolipoamide + 2-Methylbutyryl-CoA <-> CoA + S-(2-Methylbutanoyl)-dihydrolipoamide-E in the cytoplasma. (S)-2-methylbutanoyl-CoA:enzyme N6-(dihydrolipoyl)lysine (EC 2.3.1.168), encoded by Propionibacterium_acnes_6609.CDS.2232 or Propionibacterium_acnes_6609.CDS.750.
- Ornithine -> NH3 + H+ + L-Proline in the cytoplasma. L-Ornithine ammonia-lyase(cyclizing) (EC 4.3.1.12), encoded by Propionibacterium_acnes_6609.CDS.1384.
- Ornithine <-> D-Ornithine in the cytoplasma. L-Ornithine racemase (EC 5.1.1.10, 5.1.1.12, 5.1.1.9), encoded by Propionibacterium_acnes_6609.CDS.2443.
- D-Ornithine <-> 2,4-Diaminopentanoate in the cytoplasma. D-Ornithine 4,5-aminomutase (EC 5.4.3.5), encoded by Propionibacterium_acnes_6609.CDS.2440 and Propionibacterium_acnes_6609.CDS.2441.
- Ornithine [cytoplasma] + H+ [cytoplasma] -> Ornithine [extracellular] + H+ [extracellular]. ornithine transport in via proton symport, encoded by Transporters_added_without_gene_assignment.
- ATP + H+ + N-Acetyl-L-glutamate -> ADP + n-acetylglutamyl-phosphate in the cytoplasma. ATP:N-acetyl-L-glutamate 5-phosphotransferase (EC 2.7.2.8), encoded by Propionibacterium_acnes_6609.CDS.1456.
- NADPH + n-acetylglutamyl-phosphate -> NADP + Phosphate + 2-Acetamido-5-oxopentanoate in the cytoplasma. N-Acetyl-L-glutamate-5-semialdehyde:NADP+ 5-oxidoreductase (EC 1.2.1.38), encoded by Propionibacterium_acnes_6609.CDS.1458.
- 2,5-Diaminopyrimidine nucleoside triphosphate <-> 2,5-Diamino-6-(5'-triphosphoryl-3',4'-trihydroxy-2'-oxopentyl)- amino-4-oxopyrimidine in the cytoplasma. GTP 7,8-8,9-dihydrolase (EC 3.5.4.16), encoded by Propionibacterium_acnes_6609.CDS.282.
- 2,5-Diamino-6-(5'-triphosphoryl-3',4'-trihydroxy-2'-oxopentyl)- amino-4-oxopyrimidine -> H2O + 7,8-Dihydroneopterin 3'-triphosphate in the cytoplasma. 2-Amino-4-hydroxy-6-(erythro-1,2,3-trihydroxypropyl) (EC 3.5.4.16), encoded by Propionibacterium_acnes_6609.CDS.282.
- 3 H2O + 7,8-Dihydroneopterin 3'-triphosphate -> 3 Phosphate + 3 H+ + Dihydroneopterin in the cytoplasma. 2-Amino-4-hydroxy-6-(erythro-1,2,3-trihydroxypropyl) (EC 3.1.3.1), encoded by Open_problem.
- Dihydroneopterin <-> Glycolaldehyde + 6-hydroxymethyl dihydropterin in the cytoplasma. 2-Amino-4-hydroxy-6-(D-erythro-1,2,3-trihydroxypropyl)-7,8- (EC 4.1.2.25), encoded by Propionibacterium_acnes_6609.CDS.292.
- Glycolaldehyde [cytoplasma] -> Glycolaldehyde [extracellular]. Glycoaldehydye reversible transport, encoded by Transporters_added_without_gene_assignment.
- ABEE + 6-hydroxymethyl dihydropterin <-> H2O + Dihydropteroate in the cytoplasma. 2-Amino-4-hydroxy-6-hydroxymethyl-7,8-dihydropteridine:4- (EC 2.5.1.15), encoded by Propionibacterium_acnes_6609.CDS.291.
- ATP + 6-hydroxymethyl dihydropterin -> AMP + 2-Amino-4-hydroxy-6-hydroxymethyl-7-8-dihydropteridinediphosphate in the cytoplasma. ATP:2-amino-4-hydroxy-6-hydroxymethyl-7,8-dihydropteridine (EC 2.7.6.3), encoded by Propionibacterium_acnes_6609.CDS.293.
- ABEE + 2-Amino-4-hydroxy-6-hydroxymethyl-7-8-dihydropteridinediphosphate -> PPi + Dihydropteroate in the cytoplasma. 2-Amino-4-hydroxy-6-hydroxymethyl-7,8-dihydropteridine- (EC 2.5.1.15), encoded by Propionibacterium_acnes_6609.CDS.291.
- H2O + Glycine + 5-10-Methylenetetrahydrofolate <-> L-Serine + Tetrahydrofolate in the cytoplasma. 5,10-Methylenetetrahydrofolate:glycine hydroxymethyltransferase (EC 2.1.2.1), encoded by Propionibacterium_acnes_6609.CDS.388.
- L-Serine + Indoleglycerol phosphate -> H2O + L-Tryptophan + Glyceraldehyde3-phosphate in the cytoplasma. L-Serine hydro-lyase (adding indoleglycerol-phosphate) (EC 4.2.1.20), encoded by Propionibacterium_acnes_6609.CDS.1216 and Propionibacterium_acnes_6609.CDS.1215.
- L-Serine -> NH3 + Pyruvate in the cytoplasma. L-serine ammonia-lyase (EC 4.2.1.13, 4.3.1.17, 4.3.1.19), encoded by Propionibacterium_acnes_6609.CDS.418 and Propionibacterium_acnes_6609.CDS.418.
- L-Serine [extracellular] + H+ [extracellular] <-> L-Serine [cytoplasma] + H+ [cytoplasma]. SERt2 (EC 2.A.42.-.-), encoded by Propionibacterium_acnes_6609.CDS.2444 or Propionibacterium_acnes_6609.CDS.1768 or Propionibacterium_acnes_6609.CDS.2445 or Propionibacterium_acnes_6609.CDS.2426 or Propionibacterium_acnes_6609.CDS.235.
- Tetrahydrofolate + S-Aminomethyldihydrolipoylprotein -> NH3 + 5-10-Methylenetetrahydrofolate + Dihydrolipolprotein in the cytoplasma. S-aminomethyldihydrolipoylprotein:(6S)-tetrahydrofolate (EC 2.1.2.10), encoded by (Propionibacterium_acnes_6609.CDS.804 or Propionibacterium_acnes_6609.CDS.1164) and Propionibacterium_acnes_6609.CDS.805.
- NADP + 5-10-Methylenetetrahydrofolate <-> NADPH + 5-10-Methenyltetrahydrofolate in the cytoplasma. 5,10-methylenetetrahydrofolate:NADP+ oxidoreductase (EC 1.5.1.5), encoded by Propionibacterium_acnes_6609.CDS.1877.
- NAD + 5-Methyltetrahydrofolate <-> NADH + H+ + 5-10-Methylenetetrahydrofolate in the cytoplasma. 5-methyltetrahydrofolate:NAD+ oxidoreductase (EC 1.5.1.20), encoded by Propionibacterium_acnes_6609.CDS.793 or Propionibacterium_acnes_6609.CDS.792.
- NADP + 5-Methyltetrahydrofolate <-> NADPH + H+ + 5-10-Methylenetetrahydrofolate in the cytoplasma. 5-methyltetrahydrofolate:NADP+ oxidoreductase (EC 1.5.1.20), encoded by Propionibacterium_acnes_6609.CDS.793 and Propionibacterium_acnes_6609.CDS.792.
- NAD + Dihydrolipolprotein <-> NADH + H+ + Lipoylprotein in the cytoplasma. dihydrolipoylprotein:NAD+ oxidoreductase (EC 1.8.1.4), encoded by Propionibacterium_acnes_6609.CDS.1851 or Propionibacterium_acnes_6609.CDS.804 or Propionibacterium_acnes_6609.CDS.1164.
- Glycine + H+ + Lipoylprotein -> CO2 + S-Aminomethyldihydrolipoylprotein in the cytoplasma. glycine:lipoylprotein oxidoreductase (decarboxylating and (EC 1.4.4.2), encoded by Propionibacterium_acnes_6609.CDS.803.
- Glycine -> 3 H+ + Iminoglycine in the cytoplasma. glycine oxidase (EC 1.4.3.19), encoded by Propionibacterium_acnes_6609.CDS.556.
- H2O + O2 + Glycine -> NH3 + H2O2 + Glyoxalate in the cytoplasma. Aminoacetic acid:oxygen oxidoreductase (deaminating) (EC 1.4.3.19, 1.4.3.2, 1.4.3.3), encoded by Propionibacterium_acnes_6609.CDS.556.
- Glyoxalate [extracellular] + H+ [extracellular] <-> Glyoxalate [cytoplasma] + H+ [cytoplasma]. glyoxylate transport in via proton symport, encoded by Transporters_added_without_gene_assignment.
- Glycine [extracellular] + H+ [extracellular] <-> Glycine [cytoplasma] + H+ [cytoplasma]. glycine transport in/out via proton symport (EC 2.A.3.1.-), encoded by Propionibacterium_acnes_6609.CDS.2444 or Propionibacterium_acnes_6609.CDS.1768 or Propionibacterium_acnes_6609.CDS.2445 or Propionibacterium_acnes_6609.CDS.2426.
- H+ [extracellular] + L-Tyrosine [extracellular] <-> H+ [cytoplasma] + L-Tyrosine [cytoplasma]. TYRt6 (EC 2.A.3.1.-), encoded by Propionibacterium_acnes_6609.CDS.2171 or Propionibacterium_acnes_6609.CDS.1148.
- L-Phenylalanine [extracellular] + H+ [extracellular] <-> L-Phenylalanine [cytoplasma] + H+ [cytoplasma]. PHEt6 (EC 2.A.3.1.-), encoded by Propionibacterium_acnes_6609.CDS.2171 or Propionibacterium_acnes_6609.CDS.1148.
- H+ [extracellular] + L-Leucine [extracellular] <-> H+ [cytoplasma] + L-Leucine [cytoplasma]. Branched chain amino acid:H+ symporter (Leucine), encoded by Propionibacterium_acnes_6609.CDS.2161.
- H+ [extracellular] + L-Lactate [extracellular] <-> H+ [cytoplasma] + L-Lactate [cytoplasma]. L-lactate reversible transport via proton symport, encoded by Propionibacterium_acnes_6609.CDS.177.
- FAD + L-Lactate -> Pyruvate + FADH2 in the cytoplasma. (S)-Lactate:ferricytochrome-b 2-oxidoreductase c0 (cytochrome B), encoded by Propionibacterium_acnes_6609.CDS.179 and Propionibacterium_acnes_6609.CDS.180 and Propionibacterium_acnes_6609.CDS.181.
- 24 UDP-N-acetylglucosamine + Palmitoyllipoteichoic acid (n-24), linked, unsubstituted <-> 24 UDP + Palmitoyllipoteichoic acid (n-24), linked, N-acetyl-D-glucosamine in the cytoplasma. palmitoyl-lipoteichoic acid synthesis (n=24), linked, N-acetylglucosamine substituted (EC 2.7.8.-), encoded by Propionibacterium_acnes_6609.CDS.1337.
- 24 UDP-N-acetylglucosamine + Isotetradecanoyllipoteichoic acid (n-24), linked, unsubstituted <-> 24 UDP + Isotetradecanoyllipoteichoic acid (n-24), linked, N-acetyl-D-glucosamine in the cytoplasma. isotetradecanoyl-lipoteichoic acid synthesis (n=24), linked, N-acetylglucosamine substituted (EC 2.7.8.-), encoded by Propionibacterium_acnes_6609.CDS.1337.
- 24 UDP-N-acetylglucosamine + Isoheptadecanoyllipoteichoic acid (n-24), linked, unsubstituted <-> 24 UDP + Isoheptadecanoyllipoteichoic acid (n-24), linked, N-acetyl-D-glucosamine in the cytoplasma. isoheptadecanoyl-lipoteichoic acid synthesis (n=24), linked, N-acetylglucosamine substituted (EC 2.7.8.-), encoded by Propionibacterium_acnes_6609.CDS.1337.
- UDP-N-acetylglucosamine <-> UDP-N-acetyl-D-mannosamine in the cytoplasma. UDP-N-acetyl-D-glucosamine 2-epimerase (EC 5.1.3.14), encoded by Propionibacterium_acnes_6609.CDS.159.
- 24 UDP-N-acetylglucosamine + Anteisopentadecanoyllipoteichoic acid (n-24), linked, unsubstituted <-> 24 UDP + Anteisopentadecanoyllipoteichoic acid (n-24), linked, N-acetyl-D-glucosamine in the cytoplasma. anteisopentadecanoyl-lipoteichoic acid synthesis (n=24), linked, N-acetylglucosamine substituted (EC 2.7.8.-), encoded by Propionibacterium_acnes_6609.CDS.1337.
- 24 UDP-N-acetylglucosamine + Isopentadecanoyllipoteichoic acid (n-24), linked, unsubstituted <-> 24 UDP + Isopentadecanoyllipoteichoic acid (n-24), linked, N-acetyl-D-glucosamine in the cytoplasma. isopentadecanoyl-lipoteichoic acid synthesis (n=24), linked, N-acetylglucosamine substituted (EC 2.7.8.-), encoded by Propionibacterium_acnes_6609.CDS.1337.
- H2O + 2 NAD + UDP-N-acetylglucosamine <-> 2 NADH + 3 H+ + UDP-N-acetyl-D-glucosaminouronate in the cytoplasma. UDP-N-acetyl-D-glucosamine:NAD+ 6-oxidoreductase (EC 1.1.1.136), encoded by Propionibacterium_acnes_6609.CDS.156.
- D-Glucosamine1-phosphate <-> D-Glucosamine phosphate in the cytoplasma. D-Glucosamine 1-phosphate 1,6-phosphomutase (EC 5.4.2.10), encoded by Propionibacterium_acnes_6609.CDS.1940.
- H2O + D-Glucosamine phosphate -> NH3 + D-fructose-6-phosphate in the cytoplasma. D-Glucosamine-6-phosphate ketol-isomerase(deaminating) (EC 3.5.99.6), encoded by Propionibacterium_acnes_6609.CDS.507.
- H2O + cellobiose 6-phoshate -> D-Glucose + D-glucose-6-phosphate in the cytoplasma. 6-Phospho-beta-D-glucosyl-(1,4)-D-gluxose glucohydrolase (EC 3.2.1.86), encoded by Propionibacterium_acnes_6609.CDS.63 or Propionibacterium_acnes_6609.CDS.1230.
- H2O + Arbutin-6P -> Quinol + beta-D-Glucose 6-phosphate in the cytoplasma. Arbutin 6-phosphate glucohydrolase (EC 3.2.1.86), encoded by Propionibacterium_acnes_6609.CDS.63 or Propionibacterium_acnes_6609.CDS.1230.
- H2O + maltose-6-phosphate -> D-Glucose + D-glucose-6-phosphate in the cytoplasma. Maltose-6'-phosphate 6-phosphoglucohydrolase (EC 3.2.1.122), encoded by Propionibacterium_acnes_6609.CDS.63.
- H2O + Guanosine -> D-Ribose + Guanine in the cytoplasma. Guanosine ribohydrolase (EC 3.2.2.1, 3.2.2.8), encoded by Propionibacterium_acnes_6609.CDS.2216.
- S-Ribosylhomocysteine -> Homocysteine + 4-5-dihydroxy-2-3-pentanedione in the cytoplasma. S-(5-deoxy-D-ribos-5-yl)-L-homocysteine homocysteine-lyase (EC 4.4.1.21), encoded by Propionibacterium_acnes_6609.CDS.472 or Propionibacterium_acnes_6609.CDS.478.
- Homocysteine [cytoplasma] <-> Homocysteine [extracellular]. Homocysteine transport, encoded by Transporters_added_without_gene_assignment.
- H+ [extracellular] + 4-5-dihydroxy-2-3-pentanedione [extracellular] <-> H+ [cytoplasma] + 4-5-dihydroxy-2-3-pentanedione [cytoplasma]. Autoinducer 2 transport by diffusion, encoded by Transporters_added_without_gene_assignment.
- H2O + Salicin-6P -> D-glucose-6-phosphate + Saligenin in the cytoplasma. Salicin 6-phosphate glucohydrolase, encoded by Propionibacterium_acnes_6609.CDS.63 or Propionibacterium_acnes_6609.CDS.1230.
- H+ [extracellular] + Saligenin [extracellular] <-> H+ [cytoplasma] + Saligenin [cytoplasma]. 2-(hydroxymethyl)phenol transport in/out via proton symport, encoded by Transporters_added_without_gene_assignment.
- H2O + Salicin-6P -> beta-D-Glucose 6-phosphate + Saligenin in the cytoplasma. Salicin 6-phosphate glucohydrolase (EC 3.2.1.86), encoded by Propionibacterium_acnes_6609.CDS.63 or Propionibacterium_acnes_6609.CDS.1230.
- SHCHC -> H2O + Succinylbenzoate in the cytoplasma. O-succinylbenzoate-CoA synthase (EC 4.2.1.113), encoded by Propionibacterium_acnes_6609.CDS.967.
- ATP + CoA + H+ + Succinylbenzoate -> PPi + AMP + Succinylbenzoyl-CoA in the cytoplasma. O-Succinylbenzoate:CoA ligase (AMP-forming) (EC 6.2.1.26), encoded by Propionibacterium_acnes_6609.CDS.972.
- H+ + Succinylbenzoyl-CoA -> H2O + 1,4-Dihydroxy-2-naphthoyl-CoA in the cytoplasma. rxn05024 (EC 4.1.3.36), encoded by Propionibacterium_acnes_6609.CDS.973.
- Succinylbenzoyl-CoA -> CoA + 1-4-Dihydroxy-2-naphthoate in the cytoplasma. O-Succinylbenzoyl-CoA 1,4-dihydroxy-2-naphthoate-lyase (EC 4.1.3.36), encoded by Propionibacterium_acnes_6609.CDS.973.
- ADC -> Pyruvate + H+ + ABEE in the cytoplasma. 4-amino-4-deoxychorismate pyruvate-lyase (EC 4.1.3.38), encoded by Propionibacterium_acnes_6609.CDS.2417.
- H+ + 4-Methyl-5-2-phosphoethyl-thiazole + 4-Amino-2-methyl-5-diphosphomethylpyrimidine -> PPi + Thiamine phosphate in the cytoplasma. 2-Methyl-4-amino-5-hydroxymethylpyrimidine-diphosphate:4-methyl-5- (EC 2.5.1.3), encoded by Propionibacterium_acnes_6609.CDS.950 or Propionibacterium_acnes_6609.CDS.119.
- ATP + 4-Methyl-5-2-hydroxyethyl-thiazole <-> ADP + 4-Methyl-5-2-phosphoethyl-thiazole in the cytoplasma. ATP:4-methyl-5-(2-hydroxyethyl)-thiazole 2-phosphotransferase (EC 2.7.1.50), encoded by Propionibacterium_acnes_6609.CDS.949.
- 4-Hydroxy-benzylalcohol [extracellular] <-> 4-Hydroxy-benzylalcohol [cytoplasma]. transport of 4-hydroxybenzyl alcohol [extraorganism-cytosol](passive), encoded by Transporters_added_without_gene_assignment.
- NADP + 2-C-methyl-D-erythritol4-phosphate <-> NADPH + H+ + 1-deoxy-D-xylulose5-phosphate in the cytoplasma. 1-Deoxy-D-xylulose-5-phosphate isomeroreductase (EC 1.1.1.267), encoded by Propionibacterium_acnes_6609.CDS.1628.
- H2O [cytoplasma] + ATP [cytoplasma] + met-L-ala-L [extracellular] -> ADP [cytoplasma] + Phosphate [cytoplasma] + H+ [cytoplasma] + met-L-ala-L [cytoplasma]. Dipeptide transport via ABC system (met-ala) (EC 3.A.1.5.-), encoded by (Propionibacterium_acnes_6609.CDS.1978 or Propionibacterium_acnes_6609.CDS.1366 or Propionibacterium_acnes_6609.CDS.2204) and (Propionibacterium_acnes_6609.CDS.2205 or Propionibacterium_acnes_6609.CDS.2301 or Propionibacterium_acnes_6609.CDS.1365) and (Propionibacterium_acnes_6609.CDS.2206 or Propionibacterium_acnes_6609.CDS.2303) and (Propionibacterium_acnes_6609.CDS.2303 or Propionibacterium_acnes_6609.CDS.2207) and Propionibacterium_acnes_6609.CDS.2304.
- H2O [cytoplasma] + ATP [cytoplasma] + Ala-Leu [extracellular] -> ADP [cytoplasma] + Phosphate [cytoplasma] + H+ [cytoplasma] + Ala-Leu [cytoplasma]. Dipeptide transport via ABC system (ala-leu) (EC 3.6.3.23, 3.A.1.5.-), encoded by (Propionibacterium_acnes_6609.CDS.1978 or Propionibacterium_acnes_6609.CDS.1366 or Propionibacterium_acnes_6609.CDS.2204) and (Propionibacterium_acnes_6609.CDS.2205 or Propionibacterium_acnes_6609.CDS.2301 or Propionibacterium_acnes_6609.CDS.1365) and (Propionibacterium_acnes_6609.CDS.2206 or Propionibacterium_acnes_6609.CDS.2303) and (Propionibacterium_acnes_6609.CDS.2303 or Propionibacterium_acnes_6609.CDS.2207) and Propionibacterium_acnes_6609.CDS.2304.
- H2O + Ala-Leu -> L-Alanine + L-Leucine in the cytoplasma. aminopeptidase (EC 3.4.13.18), encoded by Propionibacterium_acnes_6609.CDS.2257 or Propionibacterium_acnes_6609.CDS.2257 or Propionibacterium_acnes_6609.CDS.1971 or Propionibacterium_acnes_6609.CDS.715 or Propionibacterium_acnes_6609.CDS.751.
- H2O [cytoplasma] + ATP [cytoplasma] + Thyminose [extracellular] -> ADP [cytoplasma] + Phosphate [cytoplasma] + H+ [cytoplasma] + Thyminose [cytoplasma]. Deoxyribose transport via ABC system (EC 3.6.3.17), encoded by Propionibacterium_acnes_6609.CDS.20 and Propionibacterium_acnes_6609.CDS.18 and Propionibacterium_acnes_6609.CDS.19 and Propionibacterium_acnes_6609.CDS.22.
- ADP + deoxyribose-5-phosphate <-> ATP + Thyminose in the cytoplasma. Deoxyribokinase (EC 2.7.1.15), encoded by Propionibacterium_acnes_6609.CDS.21 or Propionibacterium_acnes_6609.CDS.1298.
- H+ [extracellular] + Thyminose [extracellular] <-> H+ [cytoplasma] + Thyminose [cytoplasma]. Deoxyribose transport via proton symport, encoded by Transporters_added_without_gene_assignment.
- H2O [cytoplasma] + ATP [cytoplasma] + Gly-Cys [extracellular] -> ADP [cytoplasma] + Phosphate [cytoplasma] + H+ [cytoplasma] + Gly-Cys [cytoplasma]. Gly-Cys ABC transporters (EC 3.A.1.5.-), encoded by (Propionibacterium_acnes_6609.CDS.1978 or Propionibacterium_acnes_6609.CDS.1366 or Propionibacterium_acnes_6609.CDS.2204) and (Propionibacterium_acnes_6609.CDS.2205 or Propionibacterium_acnes_6609.CDS.2301 or Propionibacterium_acnes_6609.CDS.1365) and (Propionibacterium_acnes_6609.CDS.2206 or Propionibacterium_acnes_6609.CDS.2303) and (Propionibacterium_acnes_6609.CDS.2303 or Propionibacterium_acnes_6609.CDS.2207) and Propionibacterium_acnes_6609.CDS.2304.
- H2O [cytoplasma] + ATP [cytoplasma] + L-methionine R-oxide [extracellular] -> ADP [cytoplasma] + Phosphate [cytoplasma] + H+ [cytoplasma] + L-methionine R-oxide [cytoplasma]. L-methionine R-oxide transport via ABC system, encoded by Propionibacterium_acnes_6609.CDS.1894 and Propionibacterium_acnes_6609.CDS.1896 and Propionibacterium_acnes_6609.CDS.1895.
- H2O [cytoplasma] + ATP [cytoplasma] + 2 Citrate [extracellular] + fe3 [extracellular] -> ADP [cytoplasma] + Phosphate [cytoplasma] + H+ [cytoplasma] + 2 Citrate [cytoplasma] + fe3 [cytoplasma]. iron (III) dicitrate transport via ABC system, encoded by Propionibacterium_acnes_6609.CDS.708 or Propionibacterium_acnes_6609.CDS.1918.
- H2O + GTP -> Formamidopyrimidine nucleoside triphosphate in the cytoplasma. GTP 7,8-8,9-dihydrolase (EC 3.5.4.16), encoded by Propionibacterium_acnes_6609.CDS.282.
- H2O [cytoplasma] + ATP [cytoplasma] + Phosphate [extracellular] -> ADP [cytoplasma] + 2 Phosphate [cytoplasma] + H+ [cytoplasma]. Orthophosphate-ABC transport (EC 3.6.3.27, 3.A.1.7.-, 7.3.2.1), encoded by Propionibacterium_acnes_6609.CDS.357 and Propionibacterium_acnes_6609.CDS.359 and Propionibacterium_acnes_6609.CDS.358 and Propionibacterium_acnes_6609.CDS.360.
- H2O [cytoplasma] + ATP [cytoplasma] + Gly-Tyr [extracellular] -> ADP [cytoplasma] + Phosphate [cytoplasma] + H+ [cytoplasma] + Gly-Tyr [cytoplasma]. Gly-Try ABC transporters (EC 3.A.1.5.-), encoded by (Propionibacterium_acnes_6609.CDS.1978 or Propionibacterium_acnes_6609.CDS.1366 or Propionibacterium_acnes_6609.CDS.2204) and (Propionibacterium_acnes_6609.CDS.2205 or Propionibacterium_acnes_6609.CDS.2301 or Propionibacterium_acnes_6609.CDS.1365) and (Propionibacterium_acnes_6609.CDS.2206 or Propionibacterium_acnes_6609.CDS.2303) and (Propionibacterium_acnes_6609.CDS.2303 or Propionibacterium_acnes_6609.CDS.2207) and Propionibacterium_acnes_6609.CDS.2304.
- Sulfate [extracellular] + H+ [extracellular] -> Sulfate [cytoplasma] + H+ [cytoplasma]. sulfate transport in via proton symport (EC 2.A.53.-.-), encoded by Transporters_added_without_gene_assignment.
- ATP + 5-diphosphomevalonate -> ADP + Phosphate + CO2 + Isopentenyldiphosphate in the cytoplasma. ATP:(R)-5-diphosphomevalonate carboxy-lyase (dehydrating) (EC 4.1.1.33), encoded by Propionibacterium_acnes_6609.CDS.683.
- H+ [extracellular] + D-Serine [extracellular] <-> H+ [cytoplasma] + D-Serine [cytoplasma]. D-serine transport in/out via proton symport (EC 2.A.3.1.-), encoded by Propionibacterium_acnes_6609.CDS.2444 or Propionibacterium_acnes_6609.CDS.1768 or Propionibacterium_acnes_6609.CDS.2445 or Propionibacterium_acnes_6609.CDS.2426.
- H2O [cytoplasma] + ATP [cytoplasma] + Glycerol-3-phosphate [extracellular] -> ADP [cytoplasma] + Phosphate [cytoplasma] + H+ [cytoplasma] + Glycerol-3-phosphate [cytoplasma]. sn-Glycerol ABC transport (EC 3.6.3.20, 7.6.2.j), encoded by Propionibacterium_acnes_6609.CDS.416.
- H+ [extracellular] + K+ [cytoplasma] <-> H+ [cytoplasma] + K+ [extracellular]. potassium transport out via proton antiport (EC 2.A.37.-.-), encoded by Propionibacterium_acnes_6609.CDS.1134 and Propionibacterium_acnes_6609.CDS.1135.
- H2O [cytoplasma] + ATP [cytoplasma] + Cys-Gly [extracellular] -> ADP [cytoplasma] + Phosphate [cytoplasma] + H+ [cytoplasma] + Cys-Gly [cytoplasma]. Dipeptide transport via ABC system (cgly) (EC 3.6.3.23, 3.A.1.5.-), encoded by (Propionibacterium_acnes_6609.CDS.1978 or Propionibacterium_acnes_6609.CDS.1366 or Propionibacterium_acnes_6609.CDS.2204) and (Propionibacterium_acnes_6609.CDS.2205 or Propionibacterium_acnes_6609.CDS.2301 or Propionibacterium_acnes_6609.CDS.1365) and (Propionibacterium_acnes_6609.CDS.2206 or Propionibacterium_acnes_6609.CDS.2303) and (Propionibacterium_acnes_6609.CDS.2303 or Propionibacterium_acnes_6609.CDS.2207) and Propionibacterium_acnes_6609.CDS.2304.
- H2O + 2-Acyl-sn-glycero-3-phosphoethanolamine tetradec-7-enoyl -> H+ + Glycerophosphoethanolamine + tetradecenoate in the cytoplasma. Lysophospholipase L2 (2-acylglycerophosphoethanolamine, n-C14:1) (EC 3.1.1.5), encoded by Propionibacterium_acnes_6609.CDS.1539 or Propionibacterium_acnes_6609.CDS.2290 or Propionibacterium_acnes_6609.CDS.2103 or Propionibacterium_acnes_6609.CDS.640.
- ATP + CoA + H+ + fa3 -> PPi + AMP + fa3coa in the cytoplasma. FACOAL150(ISO) (EC 6.2.1.3), encoded by Propionibacterium_acnes_6609.CDS.1754 or Propionibacterium_acnes_6609.CDS.1383 or Propionibacterium_acnes_6609.CDS.2391 or Propionibacterium_acnes_6609.CDS.1854.
- NADP + 5-Amino-6-5-phosphoribitylaminouracil <-> NADPH + H+ + 5-Amino-6-5-phosphoribosylaminouracil in the cytoplasma. 5-amino-6-(5-phosphoribitylamino)uracil:NADP+ 1'-oxidoreductase (EC 1.1.1.193), encoded by Propionibacterium_acnes_6609.CDS.1887.
- ATP + UDP <-> ADP + UTP in the cytoplasma. ATP:nucleoside-diphosphate phosphatransferase (EC 2.7.4.6), encoded by Propionibacterium_acnes_6609.CDS.886.
- UTP + Glucose-1-phosphate -> PPi + UDP-glucose in the cytoplasma. UTP:alpha-D-glucose-1-phosphate uridylyltransferase (EC 2.7.7.9), encoded by Propionibacterium_acnes_6609.CDS.521.
- UDP-glucose <-> UDP-galactose in the cytoplasma. UDPglucose 4-epimerase (EC 5.1.3.2), encoded by Propionibacterium_acnes_6609.CDS.71.
- H2O + UTP -> Phosphate + UDP + H+ in the cytoplasma. UTP diphosphohydrolase (EC 3.6.1.15, 3.6.1.39, 3.6.1.5), encoded by Propionibacterium_acnes_6609.CDS.1801.
- H2O [cytoplasma] + ATP [cytoplasma] + ala-L-glu-L [extracellular] -> ADP [cytoplasma] + Phosphate [cytoplasma] + H+ [cytoplasma] + ala-L-glu-L [cytoplasma]. Dipeptide transport via ABC system (ala-glu) (EC 3.A.1.5.-), encoded by (Propionibacterium_acnes_6609.CDS.1978 or Propionibacterium_acnes_6609.CDS.1366 or Propionibacterium_acnes_6609.CDS.2204) and (Propionibacterium_acnes_6609.CDS.2205 or Propionibacterium_acnes_6609.CDS.2301 or Propionibacterium_acnes_6609.CDS.1365) and (Propionibacterium_acnes_6609.CDS.2206 or Propionibacterium_acnes_6609.CDS.2303) and (Propionibacterium_acnes_6609.CDS.2303 or Propionibacterium_acnes_6609.CDS.2207) and Propionibacterium_acnes_6609.CDS.2304.
- H2O [cytoplasma] + ATP [cytoplasma] + L-Methionine [extracellular] -> ADP [cytoplasma] + Phosphate [cytoplasma] + L-Methionine [cytoplasma] + H+ [cytoplasma]. L-Methionine ABC transport (EC 3.6.3.22), encoded by Propionibacterium_acnes_6609.CDS.1894 and Propionibacterium_acnes_6609.CDS.1896 and Propionibacterium_acnes_6609.CDS.1895.
- D-Mannonate -> H2O + 2-keto-3-deoxygluconate in the cytoplasma. D-mannonate hydro-lyase (EC 4.2.1.8), encoded by Propionibacterium_acnes_6609.CDS.2492.
- ATP + 2-keto-3-deoxygluconate <-> ADP + 2-Keto-3-deoxy-6-phosphogluconate in the cytoplasma. ATP:2-dehydro-3-deoxy-D-gluconate 6-phosphotransferase (EC 2.7.1.178, 2.7.1.45), encoded by Propionibacterium_acnes_6609.CDS.389.
- H2O + 2-Acyl-sn-glycero-3-phosphoglycerol tetradec-7-enoyl -> H+ + Glycerophosphoglycerol + tetradecenoate in the cytoplasma. Lysophospholipase L2 (2-acylglycerophosphoglycerol, n-C14:1) (EC 3.1.1.5), encoded by Propionibacterium_acnes_6609.CDS.1539 or Propionibacterium_acnes_6609.CDS.2290 or Propionibacterium_acnes_6609.CDS.2103 or Propionibacterium_acnes_6609.CDS.640.
- H2O + (R)-S-Lactoylglutathione -> GSH + H+ + D-Lactate in the cytoplasma. S-(2-Hydroxyacyl)glutathione hydrolase (EC 3.1.2.6), encoded by Propionibacterium_acnes_6609.CDS.1253.
- H2O + GTP -> Formate + H+ + 7,8-Dihydroneopterin 3'-triphosphate in the cytoplasma. GTP 7,8-8,9-dihydrolase (EC 3.5.4.16), encoded by Propionibacterium_acnes_6609.CDS.282.
- Octadecenoyl-ACP + 1-octadec-11-enoyl-sn-glycerol 3-phosphate -> ACP + 1,2-dioctadec-11-enoyl-sn-glycerol 3-phosphate in the cytoplasma. 1-octadec-7-enoyl-sn-glycerol 3-phosphate O-acyltransferase (n-C18:1) (EC 2.3.1.51), encoded by Propionibacterium_acnes_6609.CDS.2394 or Propionibacterium_acnes_6609.CDS.1469 or Propionibacterium_acnes_6609.CDS.782.
- H2O + H+ + L-2-Lysophosphatidylethanolamine -> Glycerophosphoethanolamine + ocdca in the cytoplasma. Lysophospholipase L1 (2-acylglycerophosphoethanolamine, n-C18:0) (periplasm) (EC 3.1.1.5), encoded by Propionibacterium_acnes_6609.CDS.1539 or Propionibacterium_acnes_6609.CDS.2290 or Propionibacterium_acnes_6609.CDS.2103 or Propionibacterium_acnes_6609.CDS.640.
- H2O [cytoplasma] + ATP [cytoplasma] + gly-asp-L [extracellular] -> ADP [cytoplasma] + Phosphate [cytoplasma] + H+ [cytoplasma] + gly-asp-L [cytoplasma]. Dipeptide transport via ABC system (gly-asp) (EC 3.6.3.23), encoded by (Propionibacterium_acnes_6609.CDS.1978 or Propionibacterium_acnes_6609.CDS.1366 or Propionibacterium_acnes_6609.CDS.2204) and (Propionibacterium_acnes_6609.CDS.2205 or Propionibacterium_acnes_6609.CDS.2301 or Propionibacterium_acnes_6609.CDS.1365) and (Propionibacterium_acnes_6609.CDS.2206 or Propionibacterium_acnes_6609.CDS.2303) and (Propionibacterium_acnes_6609.CDS.2303 or Propionibacterium_acnes_6609.CDS.2207) and Propionibacterium_acnes_6609.CDS.2304.
- H2O + UppppU -> UTP + UMP in the cytoplasma. P1,P4-Bis(5'-nucleosyl)-tetraphosphate nucleotidohydrolase (EC 3.6.1.17), encoded by Propionibacterium_acnes_6609.CDS.1485.
- ATP + GTP <-> AMP + Guanosine 5'-triphosphate,3'-diphosphate in the cytoplasma. ATP:GTP 3'-pyrophosphotransferase (EC 2.7.6.5), encoded by Propionibacterium_acnes_6609.CDS.1251.
- NAD + D-Mannonate <-> NADH + H+ + D-Fructuronate in the cytoplasma. D-Mannonate:NAD+ 5-oxidoreductase (EC 1.1.1.57), encoded by Propionibacterium_acnes_6609.CDS.2493.
- Glucuronate <-> D-Fructuronate in the cytoplasma. D-Glucuronate ketol-isomerase (EC 5.3.1.12), encoded by Propionibacterium_acnes_6609.CDS.2494.
- H2O + CELB -> 2 D-Glucose in the cytoplasma. 1,4-beta-D-Glucan glucohydrolase (EC 3.2.1.21, 3.2.1.74), encoded by Propionibacterium_acnes_6609.CDS.1067.
- H2O + CELB -> 2 beta-D-Glucose in the cytoplasma. beta-D-Glucoside glucohydrolase (EC 3.2.1.21), encoded by Propionibacterium_acnes_6609.CDS.1067.
- H+ [extracellular] + L-Inositol [extracellular] <-> H+ [cytoplasma] + L-Inositol [cytoplasma]. inositol transport in via proton symport, encoded by Propionibacterium_acnes_6609.CDS.495.
- NAD + L-Inositol <-> NADH + H+ + 2-Inosose in the cytoplasma. myo-Inositol:NAD+ 2-oxidoreductase (EC 1.1.1.18), encoded by Propionibacterium_acnes_6609.CDS.499 or Propionibacterium_acnes_6609.CDS.494 or Propionibacterium_acnes_6609.CDS.491.
- 2-Inosose -> H2O + DKDI in the cytoplasma. 2,4,6/3,5-Pentahydroxycyclohexanone hydro-lyase (EC 4.2.1.44), encoded by Propionibacterium_acnes_6609.CDS.498.
- H2O + DKDI -> H+ + 5-Deoxy glucuronic acid in the cytoplasma. rxn12147 (EC 3.7.1.-, 3.7.1.22), encoded by Propionibacterium_acnes_6609.CDS.487.
- 5-Deoxy glucuronic acid <-> DKH in the cytoplasma. rxn12146 (EC 5.3.1.-), encoded by Propionibacterium_acnes_6609.CDS.486.
- ATP + DKH <-> ADP + DKHP in the cytoplasma. ATP:5-dehydro-2-deoxy-D-gluconate 6-phosphotransferase, encoded by Propionibacterium_acnes_6609.CDS.484.
- H2O + DKDI -> H+ + DKH in the cytoplasma. rxn03931 (EC 3.7.1.-), encoded by Propionibacterium_acnes_6609.CDS.487.
- 0.5 O2 [cytoplasma] + 2 H+ [cytoplasma] + Ubiquinol-8 [cytoplasma] -> H2O [cytoplasma] + 2 H+ [extracellular] + Ubiquinone-8 [cytoplasma]. cytochrome oxidase bo3 (ubiquinol-8: 2.5 protons), encoded by Propionibacterium_acnes_6609.CDS.186 and Propionibacterium_acnes_6609.CDS.187.
- ALCTT <-> 2-Oxo-3-hydroxyisovalerate in the cytoplasma. 2-Acetolactate methylmutase (EC 5.4.99.3), encoded by Propionibacterium_acnes_6609.CDS.1481.
- NADP + 2,3-Dihydroxy-isovalerate <-> NADPH + H+ + 2-Oxo-3-hydroxyisovalerate in the cytoplasma. (R)-2,3-Dihydroxy-3-methylbutanoate:NADP+ oxidoreductase (EC 1.1.1.86), encoded by Propionibacterium_acnes_6609.CDS.1481.
- H2O [cytoplasma] + ATP [cytoplasma] + Ala-His [extracellular] -> ADP [cytoplasma] + Phosphate [cytoplasma] + H+ [cytoplasma] + Ala-His [cytoplasma]. Dipeptide transport via ABC system (ala-his) (EC 3.6.3.23, 3.A.1.5.-), encoded by (Propionibacterium_acnes_6609.CDS.1978 or Propionibacterium_acnes_6609.CDS.1366 or Propionibacterium_acnes_6609.CDS.2204) and (Propionibacterium_acnes_6609.CDS.2205 or Propionibacterium_acnes_6609.CDS.2301 or Propionibacterium_acnes_6609.CDS.1365) and (Propionibacterium_acnes_6609.CDS.2206 or Propionibacterium_acnes_6609.CDS.2303) and (Propionibacterium_acnes_6609.CDS.2303 or Propionibacterium_acnes_6609.CDS.2207) and Propionibacterium_acnes_6609.CDS.2304.

Subsystem: Exchange